Glutathione metabolism in Intestinibacter bartlettii DSM 16795
Subsystem of . (ModelSEED/MicrobiomeNotebooks), a genome-scale metabolic model of Intestinibacter bartlettii DSM 16795. It holds 3 reactions and 10 genes.
The model file names no subsystems; reactions are grouped by the subsystem or pathway that their identifiers have in BiGG, VMH, KEGG or MetaCyc, so a group may be only a fragment of its pathway.

reaction | equation | compartment | EC | gene rule | PMID
Glutathione:hydrogen-peroxide oxidoreductase | H2O2 + 2 GSH => 2 H2O + Oxidized glutathione | cytosol | 1.11.1.9 | ABMLLK_04990 or ABMLLK_05000 | -
glutathione gamma-glutamylaminopeptidase | H2O + GSH <=> L-Glutamate + Cys-Gly | cytosol | 2.3.2.2, 3.4.19.13 | ABMLLK_04705 or ABMLLK_11550 or ABMLLK_12670 | -
L-cysteinylglycine dipeptidase | H2O + Cys-Gly <=> Glycine + L-Cysteine | cytosol | 3.4.11.1, 3.4.11.2, 3.4.11.23 | ABMLLK_00580 or ABMLLK_09615 or ABMLLK_01975 or ABMLLK_06295 or ABMLLK_13865 | -

Genes: ABMLLK_00580, ABMLLK_09615, ABMLLK_01975, ABMLLK_06295, ABMLLK_13865, ABMLLK_04990, ABMLLK_05000, ABMLLK_04705, ABMLLK_11550, ABMLLK_12670